# Cardiolipin Biosynthesis CL(16:0/18:1(9Z)/18:1(9Z)/18:2(9Z,12Z)) (SMP0077431, PW078447)

Organism: Bos taurus
Category: Metabolic

## Summary
Cardiolipin (CL) is an important component of the inner mitochondrial membrane where it constitutes about 20% of the total lipid composition. It is essential for the optimal function of numerous enzymes that are involved in mitochondrial energy metabolism. (Wikipedia) Cardiolipin biosynthesis occurs mainly in the mitochondria, but there also exists an alternative synthesis route for CDP-diacylglycerol that takes place in the endoplasmic reticulum. This second route may supplement this pathway. All membrane-localized enzymes are coloured dark green in the image. First, dihydroxyacetone phosphate (or glycerone phosphate) from glycolysis is used by the cytosolic enzyme glycerol-3-phosphate dehydrogenase [NAD(+)] to synthesize sn-glycerol 3-phosphate. Second, the mitochondrial outer membrane enzyme glycerol-3-phosphate acyltransferase esterifies an acyl-group to the sn-1 position of sn-glycerol 3-phosphate to form 1-acyl-sn-glycerol 3-phosphate (lysophosphatidic acid or LPA). Third, the enzyme 1-acyl-sn-glycerol-3-phosphate acyltransferase converts LPA into phosphatidic acid (PA or 1,2-diacyl-sn-glycerol 3-phosphate) by esterifying an acyl-group to the sn-2 position of the glycerol backbone. PA is then transferred to the inner mitochondrial membrane to continue cardiolipin synthesis. Fourth, magnesium-dependent phosphatidate cytidylyltransferase catalyzes the conversion of PA into CDP-diacylglycerol. Fifth, CDP-diacylglycerol--glycerol-3-phosphate 3-phosphatidyltransferase synthesizes phosphatidylglycerophosphate (PGP). Sixth, phosphatidylglycerophosphatase and protein-tyrosine phosphatase dephosphorylates PGP to form phosphatidylglycerol (PG). Last, cardiolipin synthase catalyzes the synthesis of cardiolipin by transferring a phosphatidyl group from a second CDP-diacylglycerol to PG. It requires a divalent metal cation cofactor.

## Reactions
1. NADH + Dihydroxyacetone phosphate + Hydrogen Ion => NAD + Glycerol 3-phosphate; catalysed by Glycerol-3-phosphate dehydrogenase [NAD(+)], cytoplasmic (GPD1)
2. Palmityl-CoA + Glycerol 3-phosphate => Coenzyme A + LPA(16:0/0:0); catalysed by Dihydroxyacetone phosphate acyltransferase (GNPAT)
3. Oleoyl-CoA + LPA(16:0/0:0) => Coenzyme A + PA(16:0/18:1(9Z)); catalysed by 1-acyl-sn-glycerol-3-phosphate acyltransferase delta (AGPAT4)
4. Transport: PA(16:0/18:1(9Z)) [Mitochondrial Outer Membrane] => PA(16:0/18:1(9Z)) [Mitochondrial Inner Membrane]
5. PA(16:0/18:1(9Z)) + Cytidine triphosphate => CDP-DG(16:0/18:1(9Z)) + Pyrophosphate; catalysed by Phosphatidate cytidylyltransferase 2 (CDS2); EC 2.7.7.41
6. CDP-DG(16:0/18:1(9Z)) + Glycerol 3-phosphate => Cytidine monophosphate + PGP(16:0/18:1(9Z)); catalysed by CDP-diacylglycerol--glycerol-3-phosphate 3-phosphatidyltransferase, mitochondrial (PGS1); EC 2.7.8.5
7. Water + PGP(16:0/18:1(9Z)) => PG(16:0/18:1(9Z)) + Phosphate; catalysed by Protein tyrosine phosphatase, mitochondrial 1 (PTPMT1)
8. CDP-DG(18:1(9Z)/18:2(9Z,12Z)) + PG(16:0/18:1(9Z)) => Cytidine monophosphate + CL(16:0/18:1(9Z)/18:1(9Z)/18:2(9Z,12Z)); catalysed by CRLS1 protein (CRLS1)

## Linked pathways
Glycolysis via Dihydroxyacetone phosphate

## Proteins
Glycerol-3-phosphate dehydrogenase [NAD(+)], cytoplasmic (GPD1, Q5EA88); Phosphatidate cytidylyltransferase 2 (CDS2, A0JNC1); Dihydroxyacetone phosphate acyltransferase (GNPAT, A4IF87); CDP-diacylglycerol--glycerol-3-phosphate 3-phosphatidyltransferase, mitochondrial (PGS1, Q2KJ28); CRLS1 protein (CRLS1, A5PJS7); Protein tyrosine phosphatase, mitochondrial 1 (PTPMT1, Q2NKZ7); 1-acyl-sn-glycerol-3-phosphate acyltransferase delta (AGPAT4, Q5E9R2)

## Metabolites
CDP-DG(16:0/18:1(9Z)); CDP-DG(18:1(9Z)/18:2(9Z,12Z)); CL(16:0/18:1(9Z)/18:1(9Z)/18:2(9Z,12Z)); Coenzyme A; Cytidine monophosphate; Cytidine triphosphate; Dihydroxyacetone phosphate; Glycerol 3-phosphate; Hydrogen Ion; LPA(16:0/0:0); NAD; NADH; Oleoyl-CoA; PA(16:0/18:1(9Z)); PG(16:0/18:1(9Z)); PGP(16:0/18:1(9Z)); Palmityl-CoA; Phosphate; Pyrophosphate; Water